One subsystem of Path2Models BMID000000141534, a genome-scale metabolic model of Desulfobulbus propionicus (strain ATCC 33891 / DSM 2032 / 1pr3): 8 reactions and 5 genes.
The model assigns no subsystems; reactions are grouped by the KEGG pathway of their KEGG reaction, so a group may be only a fragment of its pathway. Arrows are two-way because the pipeline did not curate directions.

1. R07859, EC 3.1.1.4
   alpha-linolenate + 1-acylglycerophosphocholine <=> a 1,2-diacyl-sn-glycero-3-phosphocholine + H2O  (intracellular)
   Genes: Despr_1842
   KEGG R07859

2. R07860, EC 3.1.1.32
   2-acylglycerophosphocholine + alpha-linolenate <=> a 1,2-diacyl-sn-glycero-3-phosphocholine + H2O  (intracellular)
   Genes: Despr_1842
   KEGG R07860

3. R07898, EC 1.1.1.211, 1.1.1.35
   H(+) + NADH(2-) + OPC4-3-ketoacyl-CoA <=> OPC4-3-hydroxyacyl-CoA + NAD(+)  (intracellular)
   Genes: MetaCyc_GH80_745_MONOMER
   KEGG R07898

4. R07897, EC 4.2.1.17, 4.2.1.74
   H2O + OPC4-trans-2-enoyl-CoA <=> OPC4-3-hydroxyacyl-CoA  (intracellular)
   Genes: MetaCyc_GH80_665_MONOMER or MetaCyc_GH80_743_MONOMER or MetaCyc_GH80_1131_MONOMER
   KEGG R07897

5. R07894, EC 1.1.1.211, 1.1.1.35
   H(+) + NADH(2-) + OPC6-3-ketoacyl-CoA <=> OPC6-3-hydroxyacyl-CoA + NAD(+)  (intracellular)
   Genes: MetaCyc_GH80_745_MONOMER
   KEGG R07894

6. R07893, EC 4.2.1.17, 4.2.1.74
   H2O + OPC6-trans-2-enoyl-CoA <=> OPC6-3-hydroxyacyl-CoA  (intracellular)
   Genes: MetaCyc_GH80_665_MONOMER or MetaCyc_GH80_743_MONOMER or MetaCyc_GH80_1131_MONOMER
   KEGG R07893

7. R07890, EC 1.1.1.211, 1.1.1.35
   H(+) + NADH(2-) + OPC8-3-ketoacyl-CoA <=> OPC8-3-hydroxyacyl-CoA + NAD(+)  (intracellular)
   Genes: MetaCyc_GH80_745_MONOMER
   KEGG R07890

8. R07889, EC 4.2.1.17, 4.2.1.74
   H2O + OPC8-trans-2-enoyl-CoA <=> OPC8-3-hydroxyacyl-CoA  (intracellular)
   Genes: MetaCyc_GH80_665_MONOMER or MetaCyc_GH80_743_MONOMER or MetaCyc_GH80_1131_MONOMER
   KEGG R07889

Subsystem: alpha-Linolenic acid metabolism